UMP biosynthesis III in an organism or community that the file does not name
Subsystem of C_beijerinckii_13821 (DriesClose/Validation-PaRMMoSaHN), a genome-scale metabolic model of an organism or community that the file does not name. It holds 8 reactions and 8 genes.

1. hydrogen-carbonate:L-glutamine amido-ligase (ADP-forming, carbamate-phosphorylating), EC 6.3.5.5, 2.7.2.9
   H2O + 2 ATP + L-Glutamine + H2CO3 => Phosphate + 2 H+ + 2 ADP + L-Glutamate + Carbamoylphosphate  (cytosol)
   Genes: EGBHEG_23000 and EGBHEG_23005
   KEGG R00575; MetaNetX MNXR96485

2. Carbamoyl-phosphate:L-aspartate carbamoyltransferase, EC 2.1.3.2
   Carbamoylphosphate + L-Aspartate <=> Phosphate + H+ + N-Carbamoyl-L-aspartate  (cytosol)
   Genes: EGBHEG_18490
   KEGG R01397; MetaNetX MNXR96080

3. (S)-Dihydroorotate amidohydrolase, EC 3.5.2.3
   H2O + S-Dihydroorotate <=> H+ + N-Carbamoyl-L-aspartate  (cytosol)
   Genes: EGBHEG_00985 or EGBHEG_18500
   KEGG R01993; MetaNetX MNXR97428

4. (S)-dihydroorotate:NAD+ oxidoreductase, EC 1.3.1.14
   NAD + S-Dihydroorotate => H+ + NADH + Orotate  (cytosol)
   Genes: EGBHEG_18515
   KEGG R01869; MetaNetX MNXR97424

5. Orotidine-5'-phosphate:diphosphate phospho-alpha-D-ribosyl-transferase, EC 2.4.2.10
   PRPP + Orotate => PPi + H+ + Orotidylic acid  (cytosol)
   Genes: EGBHEG_18520
   KEGG R01870; MetaNetX MNXR102231

6. orotidine-5'-phosphate carboxy-lyase (UMP-forming), EC 4.1.1.23
   H+ + Orotidylic acid => CO2 + UMP  (cytosol)
   Genes: EGBHEG_18505
   KEGG R00965; MetaNetX MNXR102190

7. rxn07456, EC 6.3.5.5, 2.7.2.9
   NH3 + 2 ATP + H2CO3 => Phosphate + 2 H+ + 2 ADP + Carbamoylphosphate  (cytosol)
   Genes: EGBHEG_23000 and EGBHEG_23005
   KEGG R07641; MetaNetX MNXR96486

8. 5-fluorouridine monophosphate:diphosphate phospho-alpha-D-ribosyl-transferase, EC 2.4.2.10
   PRPP + 5-FU => PPi + 5-Fluorouridine monophosphate  (cytosol)
   Genes: EGBHEG_18520
   KEGG R08231; MetaNetX MNXR95071